CH (cumbof/muODE): Reactions with no subsystem (part 1 of 2)
Organism: an organism or community that the file does not name
338 reactions and 69 genes.

reaction | equation | compartment | EC | gene rule | PMID
trehalose transport via PEP:Pyr PTS | Phosphoenolpyruvate [cytosol] + TRHL [extracellular space] → Pyruvate [cytosol] + Trehalose 6-phosphate [cytosol] | several | - | CP036523_1_710 | -
L-ascorbate transport via PEP:Pyr PTS (periplasm) | Phosphoenolpyruvate [cytosol] + L-Ascorbate [extracellular space] ⇌ Pyruvate [cytosol] + L-Ascorbate 6-phosphate [cytosol] | several | - | - | -
3-mercaptopyruvate:cyanide sulfurtransferase | Mercaptopyruvate + HCN ⇌ H+ + Pyruvate + Thiocyanate | cytosol | 2.8.1.2 | - | -
rxn11174 | Pyruvate + L-Glutamate ⇌ 2-Oxoglutarate + D-Alanine | cytosol | - | - | -
menaquinone biosynthesis protein-related | H+ + 2-Oxoglutarate + Isochorismate → CO2 + Pyruvate + SHCHC | cytosol | 2.2.1.9 | - | -
pyruvate reversible transport via proton symport | H+ [extracellular space] + Pyruvate [extracellular space] ⇌ H+ [cytosol] + Pyruvate [cytosol] | several | - | - | -
(1R,6R)-6-hydroxy-2-succinylcyclohexa-2,4-diene-1-carboxylate hydrolyase (2-succinylbenzoate-forming) | SHCHC → H2O + Succinylbenzoate | cytosol | 4.2.1.113 | - | -
O-Succinylbenzoate:CoA ligase (AMP-forming) | ATP + CoA + Succinylbenzoate → PPi + H+ + AMP + Succinylbenzoyl-CoA | cytosol | 6.2.1.26 | - | -
O-Succinylbenzoyl-CoA 1,4-dihydroxy-2-naphthoate-lyase | Succinylbenzoyl-CoA → CoA + 1-4-Dihydroxy-2-naphthoate | cytosol | 4.1.3.36 | - | -
1,4-dihydroxy-2-naphthoate octaprenyltransferase | 1-4-Dihydroxy-2-naphthoate + Farnesylfarnesylgeraniol → PPi + CO2 + 2-Demethylmenaquinol 8 | cytosol | 2.5.1.74 | - | -
S-adenosylmethione:2-demthylmenaquinole methyltransferase (menaquinone 8) | S-Adenosyl-L-methionine + 2-Demethylmenaquinol 8 → H+ + S-Adenosyl-homocysteine + Menaquinol 8 | cytosol | 2.1.1.163 | - | -
S-Adenosyl-L-homocysteine homocysteinylribohydrolase | H2O + S-Adenosyl-homocysteine ⇌ Adenine + S-Ribosylhomocysteine | cytosol | 3.2.2.9 | - | -
Methylthioadenosine methylthioribohydrolase | H2O + 5-Methylthioadenosine ⇌ Adenine + 5-Methylthio-D-ribose | cytosol | 3.2.2.9 | - | -
5-Methylthio-D-ribose transport in/out via proton symport | H+ [extracellular space] + 5-Methylthio-D-ribose [extracellular space] ⇌ H+ [cytosol] + 5-Methylthio-D-ribose [cytosol] | several | - | - | -
LL-2,6-diaminoheptanedioate:2-oxoglutarate aminotransferase | 2-Oxoglutarate + LL-2,6-Diaminopimelate ⇌ H2O + H+ + L-Glutamate + tetrahydrodipicolinate | cytosol | 2.6.1.83 | - | -
Bacterial Gram-positive biomass reaction | 36.5027 H2O + 0.00443444 TPP + 0.00443444 Riboflavin + 41.3099 ATP + 0.00443444 NAD + 0.0434227 UTP + 0.00443444 FAD + 0.131708 L-Methionine + 0.00443444 S-Adenosyl-L-methionine + 0.00443444 CoA + 0.00443444 NADP + 0.25153 L-Serine + 0.302882 L-Glutamate + 0.065235 GTP + 0.172124 L-Aspartate + 0.310489 L-Alanine + 0.475006 Glycine + 0.37563 L-Lysine + 0.172124 L-Asparagine + 0.00729445 Sulfate + 0.224427 L-Arginine + 0.0401912 CTP + 0.302882 L-Glutamine + 0.063239 L-Tryptophan + 0.204457 L-Phenylalanine + 0.128855 L-Tyrosine + 0.216819 L-Threonine + 0.0660919 L-Cysteine + 0.00443444 Tetrahydrofolate + 0.00443444 10-Formyltetrahydrofolate + 0.00443444 5-Methyltetrahydrofolate + 0.403208 L-Leucine + 0.0142772 dATP + 0.0950963 L-Histidine + 0.357086 L-Valine + 0.186864 L-Proline + 0.0277901 dCTP + 0.0277901 dGTP + 0.00443444 Putrescine + 0.00443444 Spermidine + 0.0142772 TTP + 0.313818 L-Isoleucine + 0.00443444 Calomide + 0.00189232 Bactoprenyl diphosphate + 0.00729445 Co2+ + 0.00443444 Heme + 0.00729445 Mn2+ + 0.00729445 Zn2+ + 0.00729445 fe3 + 0.00443444 ACP + 0.00729445 Ca2+ + 0.00729445 Cu2+ + 0.00729445 Fe2+ + 0.00729445 K+ + 0.00443444 GSH + 0.00729445 Cl- + 0.00443444 Menaquinone 8 + 0.00443444 2-Demethylmenaquinone 8 + 0.00729445 Mg + 0.00443444 Pyridoxal phosphate + 0.00443444 Siroheme + 0.00868943 Phosphatidylglycerol dioctadecanoyl + 0.00868943 Stearoylcardiolipin (B. subtilis) + 0.00868943 Diisoheptadecanoylphosphatidylglycerol + 0.00868943 Isoheptadecanoylcardiolipin (B. subtilis) + 0.00868943 Dianteisoheptadecanoylphosphatidylglycerol + 0.00868943 Anteisoheptadecanoylcardiolipin (B. subtilis) + 0.00868943 phosphatidylethanolamine dioctadecanoyl + 0.00868943 Dianteisoheptadecanoylphosphatidylethanolamine + 0.00868943 Diisoheptadecanoylphosphatidylethanolamine + 0.00189232 tcam + 0.00189232 Peptidoglycan polymer (n subunits) + 0.00189232 glycerol teichoic acid (n=45), linked, unsubstituted + 0.00189232 glycerol teichoic acid (n=45), linked, D-ala substituted + 0.00189232 glycerol teichoic acid (n=45), linked, glucose substituted + 0.00189232 Stearoyllipoteichoic acid (n=24), linked, unsubstituted + 0.00189232 Isoheptadecanoyllipoteichoic acid (n=24), linked, unsubstituted + 0.00189232 Anteisoheptadecanoyllipoteichoic acid (n=24), linked, unsubstituted + 0.00189232 Stearoyllipoteichoic acid (n=24), linked, glucose substituted + 0.00189232 Isoheptadecanoyllipoteichoic acid (n=24), linked, glucose substituted + 0.00189232 Anteisoheptadecanoyllipoteichoic acid (n=24), linked, glucose substituted + 0.00189232 Stearoyllipoteichoic acid (n=24), linked, N-acetyl-D-glucosamine + 0.00189232 Isoheptadecanoyllipoteichoic acid (n=24), linked, N-acetyl-D-glucosamine + 0.00189232 Anteisoheptadecanoyllipoteichoic acid (n=24), linked, N-acetyl-D-glucosamine + 0.00189232 Stearoyllipoteichoic acid (n=24), linked, D-alanine substituted + 0.00189232 Isoheptadecanoyllipoteichoic acid (n=24), linked, D-alanine substituted + 0.00189232 Anteisoheptadecanoyllipoteichoic acid (n=24), linked, D-alanine substituted → 0.285899 PPi + 41.2497 Phosphate + 41.257 H+ + 41.257 ADP + 0.00443444 Dimethylbenzimidazole + 0.00443444 apo-ACP + 0.00443444 Cobinamide + 0.00756929 Peptidoglycan polymer (n-1 subunits) + Biomass | cytosol | - | - | -
ATP:cobinamide Cobeta-adenosyltransferase | ATP + Cobinamide ⇌ Triphosphate + Adenosyl cobinamide | cytosol | 2.5.1.17 | - | -
Adenosyl cobinamide kinase | ATP + Adenosyl cobinamide → H+ + ADP + Adenosyl cobinamide phosphate | cytosol | 2.7.1.156 | - | -
Adenosyl cobinamide phosphate guanyltransferase | GTP + Adenosyl cobinamide phosphate ⇌ PPi + Adenosylcobinamide-GDP | cytosol | 2.7.7.62 | - | -
CoA:apo-[acyl-carrier-protein] pantetheinephosphotransferase | CoA + apo-ACP ⇌ H+ + Adenosine 3-5-bisphosphate + ACP | cytosol | 2.7.8.7 | - | -
Adenosine 3',5'-bisphosphate 3'-phosphohydrolase | H2O + Adenosine 3-5-bisphosphate → Phosphate + AMP | cytosol | 3.1.3.7 | - | -
Teichoic acid (unsubstituted) export | Peptidoglycan polymer (n-1 subunits) + Prenol-45n teichoic acid ⇌ H+ + Undecaprenylphosphate + glycerol teichoic acid (n=45), linked, unsubstituted | cytosol | 7.5.2.4 | - | -
UDP-N-acetyl-D-glucosamine:undecaprenyl-phosphate N-acetyl-D-glucosamine phosphotransferase | UDP-N-acetylglucosamine + Undecaprenylphosphate ⇌ UMP + Undecaprenyl diphospho N-acetyl-glucosamine | cytosol | 2.7.8.33 | - | -
TECA4S | H2O + 30 UDP-glucose + 30 UDP-N-acetyl-D-galactosamine ⇌ 30 H+ + 30 UDP + 30 UMP + tcam | cytosol | - | - | -
Uridine 5'-monophosphate phosphohydrolase | H2O + UMP → Phosphate + Uridine | cytosol | 3.1.3.5 | - | -
UDP-N-acetyl-D-mannosamine:N-acetyl-beta-D-glucosaminyldiphosphoundecaprenol beta-1,4-N-acetylmannosaminyltransferase | UDP-N-acetyl-D-mannosamine + Undecaprenyl diphospho N-acetyl-glucosamine ⇌ UDP + N-Acetyl-beta-D-mannosaminyl-1,4-N-acetyl-D- glucosaminyldiphosphoundecaprenol | cytosol | 2.4.1.187 | - | -
CDP-glycerol:poly(glycerophosphate) glycerophosphotransferase | 45 CDPglycerol + N-Acetyl-beta-D-mannosaminyl-1,4-N-acetyl-D- glucosaminyldiphosphoundecaprenol ⇌ 45 H+ + 45 CMP + Prenol-45n teichoic acid | cytosol | 2.7.8.12 | - | -
D-alanine-poly(phosphoribitol) ligase | 45 ATP + 45 D-Alanine + Prenol-45n teichoic acid → 45 PPi + 90 H+ + 45 AMP + Prenol-45n teichoic acid-alanine substituted | cytosol | 6.1.1.13 | - | -
Teichoic acid (D-alanine substituted) export | Peptidoglycan polymer (n-1 subunits) + Prenol-45n teichoic acid-alanine substituted ⇌ H+ + Undecaprenylphosphate + glycerol teichoic acid (n=45), linked, D-ala substituted | cytosol | 7.5.2.4 | - | -
Teichoic acid (glucose substituted) export | Peptidoglycan polymer (n-1 subunits) + Prenol-45n teichoic acid-glucose substituted ⇌ H+ + Undecaprenylphosphate + glycerol teichoic acid (n=45), linked, glucose substituted | cytosol | 7.5.2.4 | - | -
Poly(glycerol-phosphate) alpha-glucosyltransferase | 45 UDP-glucose + Prenol-45n teichoic acid ⇌ 45 UDP + Prenol-45n teichoic acid-glucose substituted | cytosol | 2.4.1.52 | - | -
Peptidoglycan subunit synthesis | Undecaprenyl-diphospho-N-acetylmuramoyl--N-acetylglucosamine-L-ala-D-glu-meso-2-6-diaminopimeloyl-D-ala-D-ala + Peptidoglycan polymer (n-1 subunits) ⇌ Bactoprenyl diphosphate + Peptidoglycan polymer (n subunits) | cytosol | - | - | -
L-Glutamate:ammonia ligase (ADP-forming) | NH3 + ATP + L-Glutamate → Phosphate + H+ + ADP + L-Glutamine | cytosol | 6.3.1.2 | - | -
Na+ Glutamine symporter | L-Glutamine [extracellular space] + Na+ [extracellular space] ⇌ L-Glutamine [cytosol] + Na+ [cytosol] | several | - | CP036523_1_2106 | -
L-glutamine reversible transport via proton symport | L-Glutamine [extracellular space] + H+ [extracellular space] ⇌ H+ [cytosol] + L-Glutamine [cytosol] | several | - | CP036523_1_2106 | -
L-glutamine transport in via proton antiport (vacuolar) | L-Glutamine [cytosol] + H+ [extracellular space] → H+ [cytosol] + L-Glutamine [extracellular space] | several | - | CP036523_1_2106 | -
ATP phosphohydrolase (polar-amino-acid-importing) | H2O [cytosol] + ATP [cytosol] + L-Glutamine [extracellular space] → Phosphate [cytosol] + H+ [cytosol] + ADP [cytosol] + L-Glutamine [cytosol] | several | 3.6.3.21, 7.4.2.1 | CP036523_1_1949 or CP036523_1_1952 or CP036523_1_2109 | -
Pyridoxal 5-phosphate synthase | L-Glutamine + Glyceraldehyde3-phosphate + D-Ribulose5-phosphate → 3 H2O + Phosphate + H+ + L-Glutamate + Pyridoxal phosphate | cytosol | 4.3.3.6 | - | -
L-Glutamate:L-cysteine gamma-ligase (ADP-forming) | ATP + L-Glutamate + L-Cysteine → Phosphate + H+ + ADP + gamma-Glutamylcysteine | cytosol | 6.3.2.2 | - | -
gamma-L-Glutamyl-L-cysteine:glycine ligase (ADP-forming) | ATP + Glycine + gamma-Glutamylcysteine → Phosphate + H+ + ADP + GSH | cytosol | 6.3.2.3 | - | -
Na+/glutamate symport | L-Glutamate [extracellular space] + Na+ [extracellular space] ⇌ L-Glutamate [cytosol] + Na+ [cytosol] | several | - | - | -
stearoyl-lipoteichoic acid synthesis (n=24), unlinked, D-alanine substituted | 24 ATP + 24 D-Alanine + Stearoyllipoteichoic acid (n=24), linked, unsubstituted → 24 PPi + 48 H+ + 24 AMP + Stearoyllipoteichoic acid (n=24), linked, D-alanine substituted | cytosol | - | - | -
isoheptadecanoyl-lipoteichoic acid synthesis (n=24), unlinked, D-alanine substituted | 24 ATP + 24 D-Alanine + Isoheptadecanoyllipoteichoic acid (n=24), linked, unsubstituted → 24 PPi + 48 H+ + 24 AMP + Isoheptadecanoyllipoteichoic acid (n=24), linked, D-alanine substituted | cytosol | - | - | -
anteisoheptadecanoyl-lipoteichoic acid synthesis (n=24), unlinked, D-alanine substituted | 24 ATP + 24 D-Alanine + Anteisoheptadecanoyllipoteichoic acid (n=24), linked, unsubstituted → 24 PPi + 48 H+ + 24 AMP + Anteisoheptadecanoyllipoteichoic acid (n=24), linked, D-alanine substituted | cytosol | - | - | -
ATP phosphohydrolase (polar-amino-acid-importing) | H2O [cytosol] + ATP [cytosol] + L-Glutamate [extracellular space] → Phosphate [cytosol] + H+ [cytosol] + ADP [cytosol] + L-Glutamate [cytosol] | several | 3.6.3.21 | CP036523_1_1567 or CP036523_1_1949 or CP036523_1_1952 or CP036523_1_2109 | -
D-Glucose-ABC transport | H2O [cytosol] + ATP [cytosol] + D-Glucose [extracellular space] → Phosphate [cytosol] + H+ [cytosol] + ADP [cytosol] + D-Glucose [cytosol] | several | 7.5.2.- | CP036523_1_1887 or CP036523_1_1918 | -
D-glucose 1-epimerase | D-Glucose ⇌ beta-D-Glucose | cytosol | 5.1.3.3 | - | -
ABC-type manganese permease complex | H2O [cytosol] + ATP [cytosol] + Mn2+ [extracellular space] → Phosphate [cytosol] + H+ [cytosol] + ADP [cytosol] + Mn2+ [cytosol] | several | 3.6.3.35, 3.A.1.15.-, 7.2.2.c | CP036523_1_1781 | -
ATP phosphohydrolase (polar-amino-acid-importing) | H2O [cytosol] + ATP [cytosol] + L-Aspartate [extracellular space] → Phosphate [cytosol] + H+ [cytosol] + ADP [cytosol] + L-Aspartate [cytosol] | several | 3.6.3.21 | CP036523_1_1567 or CP036523_1_1949 or CP036523_1_1952 or CP036523_1_2109 | -
Aspartate-H+ symport | L-Aspartate [extracellular space] + H+ [extracellular space] ⇌ H+ [cytosol] + L-Aspartate [cytosol] | several | - | CP036523_1_1028 | -
sulfate-transporting ATPase | H2O [cytosol] + ATP [cytosol] + Sulfate [extracellular space] → Phosphate [cytosol] + H+ [cytosol] + ADP [cytosol] + Sulfate [cytosol] | several | 3.6.3.25 | CP036523_1_2239 | -
sulfate transport in via proton symport | Sulfate [extracellular space] + 2 H+ [extracellular space] ⇌ 2 H+ [cytosol] + Sulfate [cytosol] | several | 2.A.53.-.- | - | -
sulfate transport via sodium symport | Sulfate [extracellular space] + 2 Na+ [extracellular space] ⇌ Sulfate [cytosol] + 2 Na+ [cytosol] | several | - | - | -
ATP phosphohydrolase (polar-amino-acid-importing) | H2O [cytosol] + ATP [cytosol] + L-Arginine [extracellular space] → Phosphate [cytosol] + H+ [cytosol] + ADP [cytosol] + L-Arginine [cytosol] | several | 3.6.3.21, 3.A.1.3.- | CP036523_1_1567 or CP036523_1_1949 or CP036523_1_1952 or CP036523_1_2109 | -
ornithine transport via ABC system | H2O [cytosol] + ATP [cytosol] + Ornithine [extracellular space] → Phosphate [cytosol] + H+ [cytosol] + ADP [cytosol] + Ornithine [cytosol] | several | 3.6.3.21 | CP036523_1_1567 or CP036523_1_1949 or CP036523_1_1952 or CP036523_1_2109 | -
ATP phosphohydrolase (glycerol-3-phosphate-importing) | H2O [cytosol] + ATP [cytosol] + Glycerol-3-phosphate [extracellular space] → Phosphate [cytosol] + H+ [cytosol] + ADP [cytosol] + Glycerol-3-phosphate [cytosol] | several | 3.6.3.20, 7.6.2.j | CP036523_1_1887 or CP036523_1_1918 | -
CTP:sn-glycerol-3-phosphate cytidylyltransferase | CTP + Glycerol-3-phosphate ⇌ PPi + CDPglycerol | cytosol | 2.7.7.39 | - | -
stearoyl-lipoteichoic acid synthesis (n=24), linked, unsubstituted | 24 CDPglycerol + Diglucosyl-1,2 distearoylglycerol ⇌ 24 H+ + 24 CMP + Stearoyllipoteichoic acid (n=24), linked, unsubstituted | cytosol | 2.7.8.12 | - | -
stearoyl-lipoteichoic acid synthesis (n=24), linked, glucose substituted | 24 UDP-glucose + Stearoyllipoteichoic acid (n=24), linked, unsubstituted ⇌ 24 UDP + Stearoyllipoteichoic acid (n=24), linked, glucose substituted | cytosol | 2.4.1.52 | - | -
stearoyl-lipoteichoic acid synthesis (n=24), linked, N-acetylglucosamine substituted | 24 UDP-N-acetylglucosamine + Stearoyllipoteichoic acid (n=24), linked, unsubstituted ⇌ 24 UDP + Stearoyllipoteichoic acid (n=24), linked, N-acetyl-D-glucosamine | cytosol | 2.7.8.- | - | -
isoheptadecanoyl-lipoteichoic acid synthesis (n=24), linked, unsubstituted | 24 CDPglycerol + Diglucosyl-1,2 diisoheptadecanoylglycerol ⇌ 24 H+ + 24 CMP + Isoheptadecanoyllipoteichoic acid (n=24), linked, unsubstituted | cytosol | 2.7.8.12 | - | -
isoheptadecanoyl-lipoteichoic acid synthesis (n=24), linked, glucose substituted | 24 UDP-glucose + Isoheptadecanoyllipoteichoic acid (n=24), linked, unsubstituted ⇌ 24 UDP + Isoheptadecanoyllipoteichoic acid (n=24), linked, glucose substituted | cytosol | 2.4.1.52 | - | -
isoheptadecanoyl-lipoteichoic acid synthesis (n=24), linked, N-acetylglucosamine substituted | 24 UDP-N-acetylglucosamine + Isoheptadecanoyllipoteichoic acid (n=24), linked, unsubstituted ⇌ 24 UDP + Isoheptadecanoyllipoteichoic acid (n=24), linked, N-acetyl-D-glucosamine | cytosol | 2.7.8.- | - | -
anteisoheptadecanoyl-lipoteichoic acid synthesis (n=24), linked, unsubstituted | 24 CDPglycerol + Diglucosyl-1,2 dianteisoheptadecanoylglycerol ⇌ 24 H+ + 24 CMP + Anteisoheptadecanoyllipoteichoic acid (n=24), linked, unsubstituted | cytosol | 2.7.8.12 | - | -
anteisoheptadecanoyl-lipoteichoic acid synthesis (n=24), linked, glucose substituted | 24 UDP-glucose + Anteisoheptadecanoyllipoteichoic acid (n=24), linked, unsubstituted ⇌ 24 UDP + Anteisoheptadecanoyllipoteichoic acid (n=24), linked, glucose substituted | cytosol | 2.4.1.52 | - | -
anteisoheptadecanoyl-lipoteichoic acid synthesis (n=24), linked, N-acetylglucosamine substituted | 24 UDP-N-acetylglucosamine + Anteisoheptadecanoyllipoteichoic acid (n=24), linked, unsubstituted ⇌ 24 UDP + Anteisoheptadecanoyllipoteichoic acid (n=24), linked, N-acetyl-D-glucosamine | cytosol | 2.7.8.- | - | -
glycerol-3-phosphate acyltransferase (C18:0) | Glycerol-3-phosphate + Octadecanoyl-ACP → ACP + 1-octadecanoyl-sn-glycerol 3-phosphate | cytosol | 2.3.1.15 | - | -
1-octadecanoyl-sn-glycerol 3-phosphate O-acyltransferase (n-C18:0) | H+ + Octadecanoyl-ACP + 1-octadecanoyl-sn-glycerol 3-phosphate → ACP + 1,2-dioctadecanoyl-sn-glycerol 3-phosphate | cytosol | 2.3.1.51 | - | -
CDP-diacylglycerol synthetase (n-C18:0) | CTP + 1,2-dioctadecanoyl-sn-glycerol 3-phosphate → PPi + H+ + CDP-1,2-dioctadecanoylglycerol | cytosol | 2.7.7.41 | - | -
Phosphatidylglycerol synthase (n-C18:0) | Glycerol-3-phosphate + CDP-1,2-dioctadecanoylglycerol → CMP + Phosphatidylglycerophosphate dioctadecanoyl | cytosol | 2.7.8.5 | - | -
phosphatidylglycerol phosphate phosphatase (n-C18:0) | H2O + Phosphatidylglycerophosphate dioctadecanoyl → Phosphate + H+ + Phosphatidylglycerol dioctadecanoyl | cytosol | 3.1.3.27 | - | -
stearoyl-cardiolipin synthase | 2 Phosphatidylglycerol dioctadecanoyl ⇌ Glycerol + Stearoylcardiolipin (B. subtilis) | cytosol | - | - | -
glycerol:NAD+ 2-oxidoreductase | NAD + Glycerol ⇌ H+ + NADH + Glycerone | cytosol | 1.1.1.6 | - | -
isoheptadecanoyl-cardiolipin synthase | 2 Diisoheptadecanoylphosphatidylglycerol ⇌ Glycerol + Isoheptadecanoylcardiolipin (B. subtilis) | cytosol | - | - | -
anteisoheptadecanoyl-cardiolipin synthase | 2 Dianteisoheptadecanoylphosphatidylglycerol ⇌ Glycerol + Anteisoheptadecanoylcardiolipin (B. subtilis) | cytosol | - | - | -
Phosphatidylserine syntase (n-C18:0) | L-Serine + CDP-1,2-dioctadecanoylglycerol → 2 H+ + CMP + phosphatidylserine dioctadecanoyl | cytosol | 2.7.8.8 | - | -
Phosphatidylserine decarboxylase (n-C18:0) | 2 H+ + phosphatidylserine dioctadecanoyl → CO2 + phosphatidylethanolamine dioctadecanoyl | cytosol | 4.1.1.65 | - | -
Phosphatidate phosphatase (n-C18:0) | H2O + 1,2-dioctadecanoyl-sn-glycerol 3-phosphate → Phosphate + H+ + 1,2-Diacyl-sn-glycerol dioctadecanoyl | cytosol | 3.1.3.4 | - | -
stearoyl-UDP-glucosyltransferase (monoglucosyl) | UDP-glucose + 1,2-Diacyl-sn-glycerol dioctadecanoyl ⇌ UDP + Monoglucosyl-1,2 distearoylglycerol | cytosol | - | - | -
stearoyl-UDP-glucosyltransferase (diglucosyl) | UDP-glucose + Monoglucosyl-1,2 distearoylglycerol ⇌ UDP + Diglucosyl-1,2 distearoylglycerol | cytosol | - | - | -
diacylglycerol kinase (n-C18:0) | ATP + 1,2-Diacyl-sn-glycerol dioctadecanoyl → ADP + 1,2-dioctadecanoyl-sn-glycerol 3-phosphate | cytosol | 2.7.1.107 | - | -
isoheptadecanoyl-glycerol-3-phosphate O-acyltransferase | Glycerol-3-phosphate + fa11coa → CoA + 1-isoheptadecanoyl-sn-glycerol 3-phosphate | cytosol | 2.3.1.15 | - | -
isoheptadecanoyl-1-acylglycerol-3-phosphate O-acyltransferase | fa11coa + 1-isoheptadecanoyl-sn-glycerol 3-phosphate → H+ + CoA + 1,2-diisoheptadecanoyl-sn-glycerol 3-phosphate | cytosol | 2.3.1.51 | - | -
isoheptadecanoyl-phosphatidate cytidylyltransferase | CTP + 1,2-diisoheptadecanoyl-sn-glycerol 3-phosphate ⇌ PPi + H+ + CDP-1,2-diisoheptadecanoylglycerol | cytosol | 2.7.7.41 | - | -
isoheptadecanoyl-CDPdiacylglycerol-serine O-phosphatidyltransferase | L-Serine + CDP-1,2-diisoheptadecanoylglycerol → 2 H+ + CMP + Diisoheptadecanoylphosphatidylserine | cytosol | 2.7.8.8 | - | -
isoheptadecanoyl-phosphatidylserine decarboxylase | 2 H+ + Diisoheptadecanoylphosphatidylserine ⇌ CO2 + Diisoheptadecanoylphosphatidylethanolamine | cytosol | 4.1.1.65 | - | -
isoheptadecanoyl-CDPdiacylglycerol:sn-glycerol-3-phosphate 3-phosphatidyltransferase | Glycerol-3-phosphate + CDP-1,2-diisoheptadecanoylglycerol ⇌ CMP + Diisoheptadecanoylphosphatidylglycerophosphate | cytosol | 2.7.8.5 | - | -
isoheptadecanoyl-Phosphatidylglycerophosphate phosphohydrolase | H2O + Diisoheptadecanoylphosphatidylglycerophosphate → Phosphate + H+ + Diisoheptadecanoylphosphatidylglycerol | cytosol | 3.1.3.27 | - | -
isoheptadecanoyl-phosphatidic acid phosphatase | H2O + 1,2-diisoheptadecanoyl-sn-glycerol 3-phosphate → Phosphate + H+ + 1,2-Diisoheptadecanoyl-sn-glycerol | cytosol | 3.1.3.4 | - | -
isoheptadecanoyl-UDP-glucosyltransferase (monoglucosyl) | UDP-glucose + 1,2-Diisoheptadecanoyl-sn-glycerol ⇌ UDP + Monoglucosyl-1,2 diisoheptadecanoylglycerol | cytosol | - | - | -
isoheptadecanoyl-UDP-glucosyltransferase (diglucosyl) | UDP-glucose + Monoglucosyl-1,2 diisoheptadecanoylglycerol ⇌ UDP + Diglucosyl-1,2 diisoheptadecanoylglycerol | cytosol | - | - | -
anteisoheptadecanoyl-glycerol-3-phosphate O-acyltransferase | Glycerol-3-phosphate + fa12coa → CoA + 1-anteisoheptadecanoyl-sn-glycerol 3-phosphate | cytosol | 2.3.1.15 | - | -
anteisoheptadecanoyl-1-acylglycerol-3-phosphate O-acyltransferase | fa12coa + 1-anteisoheptadecanoyl-sn-glycerol 3-phosphate → H+ + CoA + 1,2-dianteisoheptadecanoyl-sn-glycerol 3-phosphate | cytosol | 2.3.1.51 | - | -
anteisoheptadecanoyl-phosphatidate cytidylyltransferase | CTP + 1,2-dianteisoheptadecanoyl-sn-glycerol 3-phosphate ⇌ PPi + H+ + CDP-1,2-dianteisoheptadecanoylglycerol | cytosol | 2.7.7.41 | - | -
anteisoheptadecanoyl-CDPdiacylglycerol-serine O-phosphatidyltransferase | L-Serine + CDP-1,2-dianteisoheptadecanoylglycerol → 2 H+ + CMP + Dianteisoheptadecanoylphosphatidylserine | cytosol | 2.7.8.8 | - | -
anteisoheptadecanoyl-phosphatidylserine decarboxylase | 2 H+ + Dianteisoheptadecanoylphosphatidylserine ⇌ CO2 + Dianteisoheptadecanoylphosphatidylethanolamine | cytosol | 4.1.1.65 | - | -
anteisoheptadecanoyl-CDPdiacylglycerol:sn-glycerol-3-phosphate 3-phosphatidyltransferase | Glycerol-3-phosphate + CDP-1,2-dianteisoheptadecanoylglycerol ⇌ CMP + Dianteisoheptadecanoylphosphatidylglycerophosphate | cytosol | 2.7.8.5 | - | -
anteisoheptadecanoyl-Phosphatidylglycerophosphate phosphohydrolase | H2O + Dianteisoheptadecanoylphosphatidylglycerophosphate → Phosphate + H+ + Dianteisoheptadecanoylphosphatidylglycerol | cytosol | 3.1.3.27 | - | -
anteisoheptadecanoyl-phosphatidic acid phosphatase | H2O + 1,2-dianteisoheptadecanoyl-sn-glycerol 3-phosphate → Phosphate + H+ + 1,2-Dianteisoheptadecanoyl-sn-glycerol | cytosol | 3.1.3.4 | - | -
anteisoheptadecanoyl-UDP-glucosyltransferase (monoglucosyl) | UDP-glucose + 1,2-Dianteisoheptadecanoyl-sn-glycerol ⇌ UDP + Monoglucosyl-1,2 dianteisoheptadecanoylglycerol | cytosol | - | - | -
anteisoheptadecanoyl-UDP-glucosyltransferase (diglucosyl) | UDP-glucose + Monoglucosyl-1,2 dianteisoheptadecanoylglycerol ⇌ UDP + Diglucosyl-1,2 dianteisoheptadecanoylglycerol | cytosol | - | - | -
choline transport via ABC system | H2O [cytosol] + ATP [cytosol] + Choline [extracellular space] → Phosphate [cytosol] + H+ [cytosol] + ADP [cytosol] + Choline [cytosol] | several | - | CP036523_1_962 | -
D-galactose transport via ABC system | H2O [cytosol] + ATP [cytosol] + Galactose [extracellular space] → Phosphate [cytosol] + H+ [cytosol] + ADP [cytosol] + Galactose [cytosol] | several | - | CP036523_1_1887 or CP036523_1_1918 | -
D-galactose transport in via proton symport | Galactose [extracellular space] + H+ [extracellular space] ⇌ H+ [cytosol] + Galactose [cytosol] | several | - | - | -
putrescine transport via ABC system | H2O [cytosol] + ATP [cytosol] + Putrescine [extracellular space] → Phosphate [cytosol] + H+ [cytosol] + ADP [cytosol] + Putrescine [cytosol] | several | 3.6.3.31 | CP036523_1_1884 or CP036523_1_1887 or CP036523_1_1918 or CP036523_1_2236 | -
carboxyspermidine:NADP+ oxidoreductase | H+ + NADPH + Putrescine + L-Aspartate4-semialdehyde ⇌ H2O + NADP + (2S)-2-amino-5-[(3-aminopropyl)amino]pentanoate | cytosol | 1.5.1.-, 1.5.1.43 | - | -
carboxyspermidine carboxy-lyase (spermidine-forming) | H+ + (2S)-2-amino-5-[(3-aminopropyl)amino]pentanoate → CO2 + Spermidine | cytosol | 4.1.1.-, 4.1.1.96 | - | -
ATP phosphohydrolase (polar-amino-acid-importing) | H2O [cytosol] + ATP [cytosol] + L-Histidine [extracellular space] → Phosphate [cytosol] + H+ [cytosol] + ADP [cytosol] + L-Histidine [cytosol] | several | 3.6.3.21 | CP036523_1_1526 | -
nonpolar-amino-acid-transporting ATPase | H2O [cytosol] + ATP [cytosol] + L-Proline [extracellular space] → Phosphate [cytosol] + H+ [cytosol] + ADP [cytosol] + L-Proline [cytosol] | several | 3.6.3.22 | CP036523_1_962 | -
D-xylose transport via ABC system | H2O [cytosol] + ATP [cytosol] + Xylose [extracellular space] → Phosphate [cytosol] + H+ [cytosol] + ADP [cytosol] + Xylose [cytosol] | several | - | CP036523_1_1918 | -
nonpolar-amino-acid-transporting ATPase | H2O [cytosol] + ATP [cytosol] + L-Valine [extracellular space] → Phosphate [cytosol] + H+ [cytosol] + ADP [cytosol] + L-Valine [cytosol] | several | 3.6.3.22 | CP036523_1_1567 or CP036523_1_1949 or CP036523_1_1952 or CP036523_1_2109 | -
L-valine transport in via sodium symport | L-Valine [extracellular space] + Na+ [extracellular space] ⇌ L-Valine [cytosol] + Na+ [cytosol] | several | - | CP036523_1_1423 or CP036523_1_1424 or CP036523_1_1425 or CP036523_1_706 | -
L-valine transport in via proton symport | L-Valine [extracellular space] + H+ [extracellular space] ⇌ H+ [cytosol] + L-Valine [cytosol] | several | - | CP036523_1_1423 or CP036523_1_1424 or CP036523_1_1425 or CP036523_1_706 | -
ATP phosphohydrolase (polar-amino-acid-importing) | H2O [cytosol] + ATP [cytosol] + L-Threonine [extracellular space] → Phosphate [cytosol] + H+ [cytosol] + ADP [cytosol] + L-Threonine [cytosol] | several | 3.6.3.21 | CP036523_1_1949 or CP036523_1_1952 or CP036523_1_2109 | -
L-arabinose transport via ABC system | H2O [cytosol] + ATP [cytosol] + L-Arabinose [extracellular space] → Phosphate [cytosol] + H+ [cytosol] + ADP [cytosol] + L-Arabinose [cytosol] | several | - | CP036523_1_1887 or CP036523_1_1918 | -
spermidine transport via ABC system | H2O [cytosol] + ATP [cytosol] + Spermidine [extracellular space] → Phosphate [cytosol] + H+ [cytosol] + ADP [cytosol] + Spermidine [cytosol] | several | 3.6.3.31 | CP036523_1_1884 or CP036523_1_1887 or CP036523_1_1918 or CP036523_1_2236 | -
thiosulfate transport via ABC system | H2O [cytosol] + ATP [cytosol] + H2S2O3 [extracellular space] → Phosphate [cytosol] + H+ [cytosol] + ADP [cytosol] + H2S2O3 [cytosol] | several | 3.6.3.25, 7.3.2.d | CP036523_1_2239 | -
thiamine transport via ABC system | H2O [cytosol] + ATP [cytosol] + Thiamin [extracellular space] → Phosphate [cytosol] + H+ [cytosol] + ADP [cytosol] + Thiamin [cytosol] | several | 7.6.2.p | CP036523_1_867 | -
Glycine betaine transport via ABC system | H2O [cytosol] + ATP [cytosol] + BET [extracellular space] → Phosphate [cytosol] + H+ [cytosol] + ADP [cytosol] + BET [cytosol] | several | 3.A.1.12.- | CP036523_1_962 | -
ATP phosphohydrolase (ferric-ion-transporting) | H2O [cytosol] + ATP [cytosol] + fe3 [extracellular space] → Phosphate [cytosol] + H+ [cytosol] + ADP [cytosol] + fe3 [cytosol] | several | 3.6.3.30, 7.2.2.e | CP036523_1_1846 or CP036523_1_2107 or CP036523_1_921 | -
Na+/malate symporter | L-Malate [extracellular space] + 2 Na+ [extracellular space] ⇌ L-Malate [cytosol] + 2 Na+ [cytosol] | several | - | CP036523_1_340 | -
Maltose permease MAL31 | L-Malate [extracellular space] + 2 H+ [extracellular space] ⇌ 2 H+ [cytosol] + L-Malate [cytosol] | several | 2.A.56.-.- | CP036523_1_340 | -
transport of malate [extraorganism-cytosol](secondary symport) TDT family | H+ [extracellular space] + L-Malate [periplasm] ⇌ H+ [cytosol] + L-Malate [cytosol] | several | - | CP036523_1_340 | -
phosphate Na+ symporter | Phosphate [extracellular space] + 2 Na+ [extracellular space] ⇌ Phosphate [cytosol] + 2 Na+ [cytosol] | several | - | - | -
Alanine-Sodium symporter | Na+ [extracellular space] + L-Alanine [extracellular space] ⇌ L-Alanine [cytosol] + Na+ [cytosol] | several | - | CP036523_1_2106 | -
L-alanine transport in via proton symport | L-Alanine [extracellular space] + H+ [extracellular space] ⇌ H+ [cytosol] + L-Alanine [cytosol] | several | - | CP036523_1_2106 | -
Biotin ABC transporter | H2O [cytosol] + ATP [cytosol] + BIOT [extracellular space] → Phosphate [cytosol] + H+ [cytosol] + ADP [cytosol] + BIOT [cytosol] | several | - | - | -
D-glucose transport via PEP:Pyr PTS | Phosphoenolpyruvate [cytosol] + D-Glucose [extracellular space] → Pyruvate [cytosol] + D-glucose-6-phosphate [cytosol] | several | - | CP036523_1_248 or CP036523_1_249 or CP036523_1_250 or CP036523_1_547 or CP036523_1_552 | -
Inorganic phosphate transporter | Phosphate [extracellular space] + 2 H+ [extracellular space] ⇌ Phosphate [cytosol] + 2 H+ [cytosol] | several | 2.A.20.-.- | - | -
N-Acetyl-D-glucosamine transport via PEP:Pyr PTS | Phosphoenolpyruvate [cytosol] + N-Acetyl-D-glucosamine [extracellular space] → Pyruvate [cytosol] + N-Acetyl-D-glucosamine 6-phosphate [cytosol] | several | - | CP036523_1_547 | -
N-Acetyl-D-glucosamine 1-phosphate 1,6-phosphomutase | N-Acetyl-D-glucosamine 6-phosphate ⇌ N-Acetyl-D-glucosamine1-phosphate | cytosol | 5.4.2.3 | - | -
N-acetylneuraminate proton symport | H+ [extracellular space] + Neu5Ac [extracellular space] ⇌ H+ [cytosol] + Neu5Ac [cytosol] | several | - | CP036523_1_1641 | -
cellobiose transport via PEP:Pyr PTS | Phosphoenolpyruvate [cytosol] + CELB [extracellular space] → Pyruvate [cytosol] + cellobiose 6-phoshate [cytosol] | several | - | - | -
iron (II) transport via ABC system | H2O [cytosol] + ATP [cytosol] + Fe2+ [extracellular space] → Phosphate [cytosol] + H+ [cytosol] + ADP [cytosol] + Fe2+ [cytosol] | several | - | CP036523_1_1846 or CP036523_1_2107 or CP036523_1_921 | -
protoheme ferro-lyase (protoporphyrin-forming) | Fe2+ + Protoporphyrin ⇌ 2 H+ + Heme | cytosol | 4.99.1.1 | - | -
heme-transporting ATPase | H2O [cytosol] + ATP [cytosol] + Heme [cytosol] → Phosphate [cytosol] + H+ [cytosol] + ADP [cytosol] + Heme [extracellular space] | several | 3.6.3.41 | - | -
Heme transport via ABC system | H2O [cytosol] + ATP [cytosol] + Heme [extracellular space] → Phosphate [cytosol] + H+ [cytosol] + ADP [cytosol] + Heme [cytosol] | several | - | - | -
S-Adenosyl-L-methionine:uroporphyrin-III C-methyltransferase | Fe2+ + Sirohydrochlorin → 2 H+ + Siroheme | cytosol | 4.99.1.4 | - | -
D-fructose transport via PEP:Pyr PTS | Phosphoenolpyruvate [cytosol] + D-Fructose [extracellular space] → Pyruvate [cytosol] + D-fructose-1-phosphate [cytosol] | several | - | CP036523_1_248 or CP036523_1_249 or CP036523_1_250 or CP036523_1_670 or CP036523_1_710 | -
D-glucosamine transport via PEP:Pyr PTS | Phosphoenolpyruvate [cytosol] + GLUM [extracellular space] → Pyruvate [cytosol] + D-Glucosamine phosphate [cytosol] | several | - | CP036523_1_248 or CP036523_1_249 or CP036523_1_250 or CP036523_1_547 or CP036523_1_710 | -
glycine transport in/out via proton symport | Glycine [extracellular space] + H+ [extracellular space] ⇌ H+ [cytosol] + Glycine [cytosol] | several | 2.A.3.1.- | CP036523_1_2106 | -
glycine transport in via sodium symport (periplasm) | Glycine [extracellular space] + Na+ [extracellular space] ⇌ Glycine [cytosol] + Na+ [cytosol] | several | - | CP036523_1_2106 | -
sulfide-dependent adenosine diphosphate thiazole synthase | NAD + Glycine + H2S → 3 H2O + H+ + Nicotinamide + 2-carboxylate-4-methyl-5-beta-(ethyl adenosine 5-diphosphate) thiazole | cytosol | 2.4.2.59 | - | -
nicotinamide riboside kinase | ATP + D-Ribose + Nicotinamide → H2O + ADP + Nicotinamide ribonucleotide | cytosol | - | - | -
Nicotinamide ribonucleotide phosphohydrolase | H2O + Nicotinamide ribonucleotide → Phosphate + N-Ribosylnicotinamide | cytosol | 3.1.3.5 | - | -
RXNQT-4301 | H2O + 2-carboxylate-4-methyl-5-beta-(ethyl adenosine 5-diphosphate) thiazole → H+ + CO2 + AMP + 4-Methyl-5--2-phosphoethyl-thiazole | cytosol | - | - | -
L-Serine:glyoxylate aminotransferase | Glyoxalate + L-Serine ⇌ Glycine + Hydroxypyruvate | cytosol | 2.6.1.45 | - | -
D-Glycerate:NAD+ 2-oxidoreductase | NAD + Glycerate ⇌ H+ + NADH + Hydroxypyruvate | cytosol | 1.1.1.26 | - | -
potassium irreversible transport via proton symporter | H+ [cytosol] + K+ [extracellular space] ⇌ H+ [extracellular space] + K+ [cytosol] | several | 2.A.37.-.- | CP036523_1_1765 | -
maltose transport via PEP:Pyr PTS | Phosphoenolpyruvate [cytosol] + Maltose [extracellular space] → Pyruvate [cytosol] + maltose-6-phosphate [cytosol] | several | - | - | -
D-mannose transport via PEP:Pyr PTS | Phosphoenolpyruvate [cytosol] + D-Mannose [extracellular space] → Pyruvate [cytosol] + D-mannose-6-phosphate [cytosol] | several | - | CP036523_1_248 or CP036523_1_249 or CP036523_1_250 or CP036523_1_710 | -